One subsystem of SRR9274702.asm1 (Gibbons-Lab/2021_microbiome_course_data), a genome-scale metabolic model of an organism or community that the file does not name: 83 reactions and 45 genes.
The model file names no subsystems; reactions are grouped by the subsystem or pathway that their identifiers have in BiGG, VMH, KEGG or MetaCyc, so a group may be only a fragment of its pathway.

reaction | equation | compartment | EC | gene rule | PMID
Adenine deaminase | Adenine + H2O + H+ => Hypoxanthine + Ammonium | cytosol | 3.5.4.2 | k141_65_157 | -
Hypoxanthine phosphoribosyltransferase (Hypoxanthine) | Hypoxanthine + 5-Phospho-alpha-D-ribose 1-diphosphate => IMP + Diphosphate | cytosol | 2.4.2.8 | k141_47_55 | -
Purine-nucleoside phosphorylase (Inosine) | Inosine + Phosphate <=> Hypoxanthine + Alpha-D-Ribose 1-phosphate | cytosol | 2.4.2.1, 2.4.2.15 | - | -
Purine-nucleoside phosphorylase (Deoxyinosine) | Deoxyinosine + Phosphate <=> 2-Deoxy-D-ribose 1-phosphate + Hypoxanthine | cytosol | 2.4.2.1, 2.4.2.4 | - | -
Thymidine phosphorylase | Phosphate + Thymidine <=> 2-Deoxy-D-ribose 1-phosphate + Thymine | cytosol | 2.4.2.2, 2.4.2.4 | - | -
Adenylate kinase | AMP + ATP <=> 2 ADP | cytosol | 2.7.4.3 | k141_47_130 | -
Adentylate kinase (GTP) | AMP + GTP <=> ADP + GDP | cytosol | 2.7.4.10, 2.7.4.4 | k141_47_130 | -
Adenylate cyclase | ATP => CAMP + Diphosphate | cytosol | 4.6.1.1 | k141_41_33 | -
3',5'-cyclic-nucleotide phosphodiesterase | CAMP + H2O => AMP + H+ | cytosol | 3.1.4.17, 3.1.4.53 | - | -
Adenosine kinase | Adenosine + ATP => ADP + AMP + H+ | cytosol | 2.7.1.20, 2.7.1.74 | k141_47_130 | -
ADPribose diphosphatase | ADPribose + H2O => AMP + 2 H+ + Alpha-D-Ribose 5-phosphate | cytosol | 3.6.1.13 | k141_53_168 or k141_53_172 | -
Adenine phosphoribosyltransferase | Adenine + 5-Phospho-alpha-D-ribose 1-diphosphate => AMP + Diphosphate | cytosol | 2.4.2.7, 2.4.2.8 | k141_47_55 or k141_48_33 | -
Ap4A synthetase | 2 ATP + H+ => P1,P4-Bis(5'-adenosyl) tetraphosphate + Diphosphate | cytosol | 2.7.7 | k141_47_83 | -
Ap4A hydrolase | P1,P4-Bis(5'-adenosyl) tetraphosphate + H2O => 2 ADP + 2 H+ | cytosol | 3.6.1.41 | - | -
ATP amine hydrolysis (spontaneous) | ATP + H2O + H+ => ITP + Ammonium | cytosol | 3.5.4.17, 3.5.4.18 | none (spontaneous) | -
Adentylate kinase (ITP) | AMP + ITP <=> ADP + IDP | cytosol | - | k141_47_130 | -
Nucleoside triphosphate pyrophosphorylase (itp) | H2O + ITP => H+ + IMP + Diphosphate | cytosol | 3.6.1.-, 3.6.1.8, 3.6.1.9 | k141_41_89 or k141_63_33 | -
Cytosine deaminase | Cytosine + H2O + H+ => Ammonium + Uracil | cytosol | 3.5.4.1 | k141_26_42 or k141_3_18 | -
Dihydrouracil dehydrogenase (NAD) | 5,6-dihydrouracil + NAD+ <=> H+ + NADH + Uracil | cytosol | 1.3.1.1 | k141_55_77 | -
Uracil phosphoribosyltransferase | 5-Phospho-alpha-D-ribose 1-diphosphate + Uracil => Diphosphate + UMP | cytosol | 2.4.2.9 | k141_9_10 | -
5'-nucleotidase (UMP) | H2O + UMP => Phosphate + Uridine | cytosol | 3.1.3.5 | - | -
UMP kinase | ATP + UMP <=> ADP + UDP | cytosol | 2.7.4.14, 2.7.4.22, 2.7.4.4 | k141_22_15 or k141_48_25 or (k141_22_15 and k141_48_25) | -
Cytidylate kinase (CMP) | ATP + CMP <=> ADP + CDP | cytosol | 2.7.4.14, 2.7.4.25 | k141_48_25 | -
Nucleoside-diphosphate kinase (ATP:CDP) | ATP + CDP <=> ADP + CTP | cytosol | 2.7.4.6 | k141_47_130 | -
Nucleoside-triphosphatase (CTP) | CTP + H2O => CDP + H+ + Phosphate | cytosol | 3.6.1.15, 3.6.1.5 | k141_63_34 | -
Pyruvate kinase(4) | CDP + H+ + Phosphoenolpyruvate => CTP + Pyruvate | cytosol | 2.7.1.40 | k141_53_167 | -
Nucleoside triphosphate pyrophosphorylase (ctp) | CTP + H2O => CMP + H+ + Diphosphate | cytosol | 3.6.1.65, 3.6.1.8, 3.6.1.9 | k141_65_152 | -
Ribonucleoside triphosphate reductase  CTP | CTP + Reduced thioredoxin => DCTP + H2O + Oxidized thioredoxin | cytosol | 1.17.4.2 | k141_16_24 or k141_40_13 or (k141_16_24 and k141_16_25) | -
DCTP deaminase | DCTP + H2O + H+ => DUTP + Ammonium | cytosol | 3.5.4.13 | k141_3_22 | -
DUTP diphosphatase | DUTP + H2O => DUMP + H+ + Diphosphate | cytosol | 3.6.1.-, 3.6.1.23, 3.6.1.9 | k141_41_89 or k141_63_33 or k141_65_63 | -
Thymidylate synthase | DUMP + 5,10-Methylenetetrahydrofolate => 7,8-Dihydrofolate + DTMP | cytosol | 2.1.1.45 | k141_47_71 | -
DTMP kinase | ATP + DTMP <=> ADP + DTDP | cytosol | 2.7.4.12, 2.7.4.13, 2.7.4.9 | k141_55_15 | -
Nucleoside-diphosphate kinase (ATP:dTDP) | ATP + DTDP <=> ADP + DTTP | cytosol | 2.7.4.6 | k141_47_130 | -
Uridylate kinase (dUMP) | ATP + DUMP <=> ADP + DUDP | cytosol | 2.7.4.13, 2.7.4.4, 2.7.4.9 | k141_22_15 or k141_48_25 or k141_55_15 | -
Nucleoside-diphosphate kinase (ATP:dUDP) | ATP + DUDP <=> ADP + DUTP | cytosol | 2.7.4.6 | k141_47_130 | -
Nucleoside-diphosphate kinase (ATP:dCDP) | ATP + DCDP <=> ADP + DCTP | cytosol | 2.7.4.6 | k141_47_130 | -
Nucleoside triphosphate pyrophosphorylase (dctp) | DCTP + H2O => DCMP + H+ + Diphosphate | cytosol | 3.6.1.12, 3.6.1.65, 3.6.1.9 | k141_65_152 | -
Cytidylate kinase (dCMP) | ATP + DCMP <=> ADP + DCDP | cytosol | 2.7.4.13, 2.7.4.14, 2.7.4.25 | k141_48_25 | -
Ribonucleoside-triphosphate reductase (CTP) (flavodoxin) | CTP + Flavodoxin (reduced) - obsolete => DCTP + Flavodoxin (oxidized) - obsolete + H2O | cytosol | - | k141_16_24 or (k141_16_24 and k141_16_25) | -
Ribonucleoside-diphosphate reductase (CDP) | CDP + Reduced thioredoxin => DCDP + H2O + Oxidized thioredoxin | cytosol | 1.17.4.1 | k141_19_58 or k141_40_13 or (k141_19_58 and k141_19_60) or (k141_19_57 and k141_19_58 and k141_19_60) | -
Ribonucleoside-diphosphate reductase (CDP) (glutaredoxin) | CDP + Glutaredoxin (reduced) => DCDP + Glutaredoxin (oxidized) + H2O | cytosol | - | k141_19_58 and k141_19_60 | -
Deoxyadenylate kinase | ATP + DAMP <=> ADP + DADP | cytosol | 2.7.4.11, 2.7.4.13, 2.7.4.3 | k141_47_130 | -
Nucleoside-diphosphate kinase (ATP:dADP) | ATP + DADP <=> ADP + DATP | cytosol | 2.7.4.6 | k141_47_130 | -
DATP amine hydrolysis (spontaneous) | DATP + H2O + H+ => DITP(4-) + Ammonium | cytosol | - | none (spontaneous) | -
Nucleoside triphosphate pyrophosphorylase (ditp) | DITP(4-) + H2O => DIMP C10H12N4O7P + H+ + Diphosphate | cytosol | 3.6.1.-, 3.6.1.66 | k141_41_89 or k141_63_33 | -
5'-nucleotidase (dIMP) | DIMP C10H12N4O7P + H2O => Deoxyinosine + Phosphate | cytosol | - | - | -
Diguanylate cyclase | 2 GTP => Cyclic diguanosine monophosphate + 2 Diphosphate | cytosol | - | k141_26_60 or k141_26_66 or k141_70_32 or k141_70_33 | -
GTP diphosphohydrolase | GTP + 2 H2O => GMP + 2 H+ + 2 Phosphate | cytosol | 3.6.1.5 | k141_65_62 | -
Guanylate kinase (GMP:ATP) | ATP + GMP <=> ADP + GDP | cytosol | 2.7.4.8 | k141_26_101 | -
GTP amine hydrolysis (spontaneous) | GTP + H2O + H+ => Ammonium + XTP | cytosol | - | none (spontaneous) | -
Nucleoside triphosphate pyrophosphorylase (xtp) | H2O + XTP => H+ + Diphosphate + Xanthosine 5'-phosphate | cytosol | 3.6.1.-, 3.6.1.66 | k141_41_89 or k141_63_33 | -
Guanine deaminase | Guanine + H2O + H+ => Ammonium + Xanthine | cytosol | 3.5.4.3 | k141_3_18 | -
Xanthine phosphoribosyltransferase | 5-Phospho-alpha-D-ribose 1-diphosphate + Xanthine => Diphosphate + Xanthosine 5'-phosphate | cytosol | 2.4.2.22, 2.4.2.8 | k141_41_47 or k141_47_55 | -
Guanine phosphoribosyltransferase | Guanine + 5-Phospho-alpha-D-ribose 1-diphosphate => GMP + Diphosphate | cytosol | 2.4.2.22, 2.4.2.7, 2.4.2.8 | k141_47_55 or k141_48_33 | -
Inosine hydrolase | H2O + Inosine => Hypoxanthine + D-Ribose | cytosol | 3.2.2.1, 3.2.2.2, 3.2.2.8 | k141_16_57 or k141_26_132 or k141_70_24 | -
Linear diguanylate phosphodiesterase | 5-Phosphoguanylyl(3->5)guanosine + H2O => 2 GMP + H+ | cytosol | - | - | -
Nucleoside-diphosphate kinase (ATP:GDP) | ATP + GDP <=> ADP + GTP | cytosol | 2.7.4.6 | k141_47_130 | -
Nucleoside-diphosphate kinase (ATP:UDP) | ATP + UDP <=> ADP + UTP | cytosol | 2.7.4.6 | k141_47_130 | -
Nucleoside triphosphate pyrophosphorylase (utp) | H2O + UTP => H+ + Diphosphate + UMP | cytosol | 3.6.1.8, 3.6.1.9 | k141_41_89 or k141_63_33 | -
Ribonucleoside triphosphate reductase  UTP | Reduced thioredoxin + UTP => DUTP + H2O + Oxidized thioredoxin | cytosol | 1.17.4.2 | k141_16_24 or k141_40_13 or (k141_16_24 and k141_16_25) | -
Ribonucleoside-triphosphate reductase (UTP) (flavodoxin) | Flavodoxin (reduced) - obsolete + UTP => DUTP + Flavodoxin (oxidized) - obsolete + H2O | cytosol | - | k141_16_24 or (k141_16_24 and k141_16_25) | -
Nicotinate-nucleotide adenylyltransferase | ATP + H+ + Nicotinate D-ribonucleotide <=> Deamino-NAD+ + Diphosphate | cytosol | 2.7.7.1, 2.7.7.18 | k141_53_127 | -
Nucleoside-triphosphatase (GTP) | GTP + H2O => GDP + H+ + Phosphate | cytosol | 3.6.1.15, 3.6.1.5, 3.6.5.1, 3.6.5.2, 3.6.5.3, 3.6.5.4, 3.6.5.5, 3.6.5.6 | k141_21_30 or k141_47_117 or k141_53_58 or (k141_53_58 and k141_53_59) | -
Nucleoside triphosphate pyrophosphorylase (gtp) | GTP + H2O => GMP + H+ + Diphosphate | cytosol | 3.6.1.-, 3.6.1.8, 3.6.1.9 | k141_19_58 or k141_41_89 or k141_63_33 | -
Nucleoside triphosphate tripolyhydrolase | GTP + H2O => Guanosine + Inorganic triphosphate | cytosol | - | k141_53_6 | -
Pyruvate kinase(2) | H+ + Phosphoenolpyruvate + UDP => Pyruvate + UTP | cytosol | 2.7.1.40 | k141_53_167 | -
Pyruvate kinase(3) | GDP + H+ + Phosphoenolpyruvate => GTP + Pyruvate | cytosol | 2.7.1.40 | k141_53_167 | -
Ribonucleoside-diphosphate reductase (ADP) | ADP + Reduced thioredoxin => DADP + H2O + Oxidized thioredoxin | cytosol | 1.17.4.1 | k141_19_58 or k141_40_13 or (k141_19_58 and k141_19_60) or (k141_19_57 and k141_19_58 and k141_19_60) | -
Ribonucleoside-diphosphate reductase (ADP) (glutaredoxin) | ADP + Glutaredoxin (reduced) => DADP + Glutaredoxin (oxidized) + H2O | cytosol | - | k141_19_58 and k141_19_60 | -
Ribonucleoside-diphosphate reductase (GDP) | GDP + Reduced thioredoxin => DGDP + H2O + Oxidized thioredoxin | cytosol | 1.17.4.1 | k141_19_58 or k141_40_13 or (k141_19_58 and k141_19_60) or (k141_19_57 and k141_19_58 and k141_19_60) | -
Deoxyguanylate kinase (dGMP:ATP) | ATP + DGMP <=> ADP + DGDP | cytosol | 2.7.4.12, 2.7.4.13, 2.7.4.8 | k141_26_101 | -
Nucleoside-diphosphate kinase (ATP:dGDP) | ATP + DGDP <=> ADP + DGTP | cytosol | 2.7.4.6 | k141_47_130 | -
Nucleoside triphosphate pyrophosphorylase (dgtp) | DGTP + H2O => DGMP + H+ + Diphosphate | cytosol | 3.6.1.-, 3.6.1.19, 3.6.1.9 | k141_41_89 or k141_63_33 | -
Nucleoside triphosphate tripolyhydrolase | DGTP + H2O => Deoxyguanosine + Inorganic triphosphate | cytosol | 3.1.5.1 | k141_53_6 | -
Ribonucleoside-diphosphate reductase (GDP) (glutaredoxin) | GDP + Glutaredoxin (reduced) => DGDP + Glutaredoxin (oxidized) + H2O | cytosol | - | k141_19_58 and k141_19_60 | -
Ribonucleoside-diphosphate reductase (UDP) | Reduced thioredoxin + UDP => DUDP + H2O + Oxidized thioredoxin | cytosol | 1.17.4.1 | k141_19_58 or k141_40_13 or (k141_19_58 and k141_19_60) or (k141_19_57 and k141_19_58 and k141_19_60) | -
Ribonucleoside-diphosphate reductase (UDP) (glutaredoxin) | Glutaredoxin (reduced) + UDP => DUDP + Glutaredoxin (oxidized) + H2O | cytosol | - | k141_19_58 and k141_19_60 | -
Ribonucleoside triphosphate reductase  ATP | ATP + Reduced thioredoxin => DATP + H2O + Oxidized thioredoxin | cytosol | 1.17.4.2 | k141_16_24 or k141_40_13 or (k141_16_24 and k141_16_25) | -
Ribonucleoside-triphosphate reductase (ATP) (flavodoxin) | ATP + Flavodoxin (reduced) - obsolete => DATP + Flavodoxin (oxidized) - obsolete + H2O | cytosol | - | k141_16_24 or (k141_16_24 and k141_16_25) | -
Ribonucleoside triphosphate reductase  GTP | GTP + Reduced thioredoxin => DGTP + H2O + Oxidized thioredoxin | cytosol | 1.17.4.2 | k141_16_24 or k141_40_13 or (k141_16_24 and k141_16_25) | -
Ribonucleoside-triphosphate reductase (GTP) (flavodoxin) | Flavodoxin (reduced) - obsolete + GTP => DGTP + Flavodoxin (oxidized) - obsolete + H2O | cytosol | - | k141_16_24 or (k141_16_24 and k141_16_25) | -
Thymidine kinase (ATP:thymidine) | ATP + Thymidine => ADP + DTMP + H+ | cytosol | 2.7.1.145, 2.7.1.21 | k141_55_15 | -
Xanthosine hydrolase | H2O + Xanthosine => D-Ribose + Xanthine | cytosol | 3.2.2.1 | k141_16_57 or k141_26_132 | -

Genes: k141_65_157, k141_47_130, k141_41_33, k141_53_168, k141_53_172, k141_47_55, k141_48_33, k141_47_83, k141_26_42, k141_3_18, k141_48_25, k141_3_22, k141_26_101, k141_26_60, k141_26_66, k141_70_32, k141_70_33, k141_55_15, k141_55_77, k141_41_89, k141_63_33, k141_65_63, k141_65_62, k141_16_57, k141_26_132, k141_70_24, k141_53_127, k141_21_30, k141_47_117, k141_53_58, k141_53_59, k141_63_34, k141_19_58, k141_65_152, k141_53_6, k141_53_167, k141_40_13, k141_19_60, k141_19_57, k141_16_24, k141_16_25, k141_47_71, k141_22_15, k141_9_10, k141_41_47

Subsystem: Nucleotide Salvage Pathway